One carbon pool by folate in Gardnerella vaginalis
Subsystem of 2702.467 (emmamglass/bacterialvaginosis_interactions), a genome-scale metabolic model of Gardnerella vaginalis. It holds 12 reactions and 7 genes.
The model file names no subsystems; reactions are grouped by the subsystem or pathway that their identifiers have in BiGG, VMH, KEGG or MetaCyc, so a group may be only a fragment of its pathway.
The model names genes by KEGG entries, such as lpil:LIP_0154. These are probably homologs, not this organism's own genes.

- 5-Formyltetrahydrofolate + ATP => 5-10-Methenyltetrahydrofolate + ADP + Phosphate in the cytosol. 5-Formyltetrahydrofolate Cyclo-Ligase (EC 6.3.3.2), encoded by lpil:LIP_0154.
- 2 H+ + Tetrahydrofolate + N-Formyl-GAR <=> H2O + 5-10-Methenyltetrahydrofolate + GAR in the cytosol. N2-Formyl-N1-(5-phospho-D-ribosyl)glycinamide formyltransferase (EC 2.1.2.2), encoded by gvg:HMPREF0421_20872.
- NADH + H+ + 5-10-Methylenetetrahydrofolate <=> 5-Methyltetrahydrofolate + NAD in the cytosol. 5-Methyltetrahydrofolate:Nad+ Oxidoreductase (EC 1.5.1.20), encoded by gvh:HMPREF9231_0818.
- NADPH + H+ + 5-10-Methylenetetrahydrofolate <=> NADP + 5-Methyltetrahydrofolate in the cytosol. 5,10-methylenetetrahydrofolate reductase (FADH)-(NADP) (EC 1.5.1.20), encoded by gvh:HMPREF9231_0818.
- 10-Formyltetrahydrofolate + L-Methionyl-tRNA <=> Tetrahydrofolate + N-Formylmethionyl-tRNA + H+ in the cytosol. 10-Formyltetrahydrofolate:L-methionyl-tRNA N-formyltransferase (EC 2.1.2.9), encoded by gvg:HMPREF0421_20794 or eat:EAT1b_2867.
- Formate + ATP + Tetrahydrofolate <=> ADP + Phosphate + 10-Formyltetrahydrofolate in the cytosol. Formate--Tetrahydrofolate Ligase (EC 6.3.4.3), encoded by gva:HMPREF0424_1261.
- Folate + 2 NADPH + 2 H+ <=> 2 NADP + Tetrahydrofolate in the cytosol. 5,6,7,8-Tetrahydrofolate:Nadp+ Oxidoreductase (EC 1.5.1.3), encoded by gvg:HMPREF0421_20548.
- NADP + Tetrahydrofolate <=> NADPH + H+ + Dihydrofolate in the cytosol. 5,6,7,8-tetrahydrofolate:NADP+ oxidoreductase (EC 1.5.1.3), encoded by gvg:HMPREF0421_20548.
- NAD + Dihydrofolate <=> NADH + H+ + Folate in the cytosol. Dihydrofolate:NAD+ oxidoreductase (EC 1.5.1.3), encoded by gvg:HMPREF0421_20548.
- 2 NAD + Tetrahydrofolate <=> 2 NADH + 2 H+ + Folate in the cytosol. 5,6,7,8-Tetrahydrofolate:NAD+ oxidoreductase (EC 1.5.1.3), encoded by gvg:HMPREF0421_20548.
- NADP + Dihydrofolate <=> NADPH + H+ + Folate in the cytosol. Dihydrofolate:NADP+ oxidoreductase (EC 1.5.1.3), encoded by gvg:HMPREF0421_20548.
- NADH + H+ + Dihydrofolate <=> NAD + Tetrahydrofolate in the cytosol. 5,6,7,8-Tetrahydrofolate:NAD+ oxidoreductase (EC 1.5.1.3), encoded by gvg:HMPREF0421_20548.

Genes: lpil:LIP_0154, gvg:HMPREF0421_20794, eat:EAT1b_2867, gvh:HMPREF9231_0818, gva:HMPREF0424_1261, gvg:HMPREF0421_20548, gvg:HMPREF0421_20872